Glycine, serine, alanine, and threonine metabolism in Enterobacter mori 800721 17
Subsystem of AGORA2 Enterobacter mori 800721 17, a genome-scale metabolic model of Enterobacter mori 800721 17, version 2.01. It holds 23 reactions and 23 genes.

1. Aminoacetone:Oxygen Oxidoreductase (Deaminating) (Flavin-Containing), EC 1.4.3.21, 1.4.3.4, 1.4.3.6
   ammonioacetone + H2O + O2 -> Hydrogen peroxide + methylglyoxal + Ammonium  (cytosol)
   Genes: CA284_RS09030

2. aspartate kinase, irreversible
   L-aspartate + ATP -> 4-Phospho-L-aspartate + ADP  (cytosol)
   Genes: CA284_RS13215 or CA284_RS12680 or CA284_RS07700

3. aspartate-semialdehyde dehydrogenase, EC 1.2.1.11
   L-Aspartate 4-semialdehyde + NADP+ + phosphate <-> 4-Phospho-L-aspartate + H+ + NADPH  (cytosol)
   Genes: CA284_RS07210

4. choline dehydrogenase, EC 1.1.1.-, 1.1.1.1
   Choline + NAD+ -> betaine aldehyde + H+ + NADH  (cytosol)
   Genes: CA284_RS13900

5. betaine-aldehyde dehydrogenase, EC 1.2.1.8
   betaine aldehyde + H2O + NAD+ -> glycine betaine + 2 H+ + NADH  (cytosol)
   Genes: CA284_RS13895

6. betaine-aldehyde dehydrogenase, EC 1.2.1.8
   betaine aldehyde + H2O + NADP+ -> glycine betaine + 2 H+ + NADPH  (cytosol)
   Genes: CA284_RS13895

7. homoserine dehydrogenase (NADH), EC 1.1.1.3
   L-homoserine + NAD+ <-> L-Aspartate 4-semialdehyde + H+ + NADH  (cytosol)
   Genes: CA284_RS12680 or CA284_RS13215

8. homoserine dehydrogenase (NADPH), EC 1.1.1.3
   L-homoserine + NADP+ <-> L-Aspartate 4-semialdehyde + H+ + NADPH  (cytosol)
   Genes: CA284_RS13215 or CA284_RS12680

9. homoserine kinase, EC 2.7.1.39
   ATP + L-homoserine -> ADP + H+ + O-phosphonato-L-homoserine(2-)  (cytosol)
   Genes: CA284_RS12675

10. Threonine Synthase, EC 4.2.3.1
   H2O + O-phosphonato-L-homoserine(2-) -> phosphate + L-threonine  (cytosol)
   Genes: CA284_RS12670

11. Threonine aldolase
   L-threonine -> Acetaldehyde + Glycine  (cytosol)
   Genes: CA284_RS00480

12. glycine-cleavage complex, EC 1.4.4.2
   Glycine + H+ + Lipoylprotein -> S-Aminomethyldihydrolipoylprotein + CO2  (cytosol)
   Genes: CA284_RS17750

13. glycine cleavage complex, EC 2.1.2.10
   S-Aminomethyldihydrolipoylprotein + 5,6,7,8-Tetrahydrofolate -> Dihydrolipolprotein + 5,10-Methylenetetrahydrofolate + Ammonium  (cytosol)
   Genes: CA284_RS17740 and CA284_RS17745

14. glycine-cleavage complex, EC 1.8.1.4
   Dihydrolipolprotein + NAD+ -> H+ + Lipoylprotein + NADH  (cytosol)
   Genes: (CA284_RS17750 and CA284_RS17745) or unknown genes and CA284_RS17745)

15. glycine C-acetyltransferase irreversible
   Acetyl-CoA + Glycine -> L-2-amino-3-oxobutanoic acid + CoA  (cytosol)
   Genes: CA284_RS04775

16. L-threonine dehydrogenase, EC 1.1.1.103
   NAD+ + L-threonine -> L-2-amino-3-oxobutanoic acid + H+ + NADH  (cytosol)
   Genes: CA284_RS04770

17. L-Threonine Deaminase, EC 4.3.1.19
   L-threonine -> 2-Oxobutanoate + Ammonium  (cytosol)
   Genes: CA284_RS11200 or CA284_RS15830

18. 3-Phospho-D-glycerateNAD+ 2-oxidoreductase, EC 1.1.1.95
   3-Phospho-D-glycerate + NAD+ <-> 3-phosphonatooxypyruvate(3-) + H+ + NADH  (cytosol)
   Genes: CA284_RS17695

19. Phosphoserine Transaminase, EC 2.6.1.52
   3-phosphonatooxypyruvate(3-) + L-glutamate -> 2-Oxoglutarate + O-Phospho-L-serine  (cytosol)
   Genes: CA284_RS05550

20. Phosphoserine Phosphatase (L-Serine), EC 3.1.3.3
   H2O + O-Phospho-L-serine -> phosphate + L-serine  (cytosol)
   Genes: CA284_RS12780

21. glycine hydroxymethyltransferase
   L-serine + 5,6,7,8-Tetrahydrofolate -> Glycine + H2O + 5,10-Methylenetetrahydrofolate  (cytosol)
   Genes: CA284_RS00575

22. serine-pyruvate aminotransferase, EC 2.6.1.51
   Pyruvate + L-serine <-> L-alanine + 3-hydroxypyruvate  (cytosol)
   Genes: CA284_RS05975 and CA284_RS05975

23. d_Serine deaminase, EC 4.3.1.18
   D-serine -> Ammonium + Pyruvate  (cytosol)
   Genes: CA284_RS05200

Genes: CA284_RS09030, CA284_RS07210, CA284_RS13215, CA284_RS12680, CA284_RS07700, CA284_RS13895, CA284_RS13900, CA284_RS17750, CA284_RS17740, CA284_RS17745, CA284_RS00575, CA284_RS04775, CA284_RS12675, CA284_RS17695, CA284_RS05550, CA284_RS12780, CA284_RS05200, CA284_RS05975, CA284_RS00480, CA284_RS04770, CA284_RS11200, CA284_RS15830, CA284_RS12670